W293_S158.asm1 (Gibbons-Lab/2023_cdiff_venturelli): Alternate Carbon and Nitrogen source, Amines and Polyamines Metabolism
Organism: an organism or community that the file does not name
4 reactions and 1 gene.
The model file names no subsystems; reactions are grouped by the subsystem or pathway that their identifiers have in BiGG, VMH, KEGG or MetaCyc, so a group may be only a fragment of its pathway.

1. Betaine-aldehyde dehydrogenase (BETALDHy), EC 1.2.1.8
   Betaine aldehyde + H2O + NADP+ -> Glycine betaine + 2 H+ + NADPH  (cytosol)

2. Creatinase (CREAT)
   Creatine cytosol + H2O -> Sarcosine + Urea  (cytosol)
   Genes: W293_S158_k141_55_334

3. Sarcosine oxidase  tetrahydrofolate dependent (SARCOX2)
   O2 + Sarcosine + 5,6,7,8-Tetrahydrofolate -> Glycine + Hydrogen peroxide + 5,10-Methylenetetrahydrofolate  (cytosol)

4. Gamma glutamyl gamma aminobutyric acid dehydrogenase (GGGABADxr)
   Gamma-glutamyl-gamma-butyraldehyde + H2O + NAD+ <-> Gamma-glutamyl-gamma aminobutyric acid + 2 H+ + NADH  (cytosol)